A KEGG organism pathway
Organism: Paenibacillus aurantius (Prokaryotes > Bacteria > Bacilli > Paenibacillus)
Projected from a reference pathway through KEGG orthologs, so not all of it need apply to this organism.

Reaction sequence 1:
1. Pyruvate => (S)-2-Acetolactate. (S)-2-Acetolactate + CO2 <=> 2 Pyruvate (R00226, EC 2.2.1.6). Catalysed by acetolactate synthase I/II/III large subunit: MJA45_22165, ilvB (MJA45_22390); acetolactate synthase I/III small subunit: ilvN (MJA45_22385).
2. (S)-2-Acetolactate <=> 3-Hydroxy-3-methyl-2-oxobutanoic acid (R05071, EC 1.1.1.86). Catalysed by ketol-acid reductoisomerase: ilvC (MJA45_22380).
3. 3-Hydroxy-3-methyl-2-oxobutanoic acid => (R)-2,3-Dihydroxy-3-methylbutanoate. (R)-2,3-Dihydroxy-3-methylbutanoate + NADP+ <=> 3-Hydroxy-3-methyl-2-oxobutanoic acid + NADPH + H+ (R04440, EC 1.1.1.86). Catalysed by ketol-acid reductoisomerase: ilvC.
- Alternative to steps 2-3: (S)-2-Acetolactate => (R)-2,3-Dihydroxy-3-methylbutanoate. (R)-2,3-Dihydroxy-3-methylbutanoate + NADP+ <=> (S)-2-Acetolactate + NADPH + H+ (R04439, EC 1.1.1.86). Catalysed by ketol-acid reductoisomerase: ilvC.
4. (R)-2,3-Dihydroxy-3-methylbutanoate => 3-Methyl-2-oxobutanoic acid. (R)-2,3-Dihydroxy-3-methylbutanoate <=> 3-Methyl-2-oxobutanoic acid + H2O (R04441, EC 4.2.1.9). Catalysed by dihydroxy-acid dehydratase: ilvD (MJA45_08000), ilvD (MJA45_21710).
5. 3-Methyl-2-oxobutanoic acid <=> L-Valine. L-Valine + 2-Oxoglutarate <=> 3-Methyl-2-oxobutanoic acid + L-Glutamate (R01214, EC 2.6.1.42). Catalysed by branched-chain amino acid aminotransferase: ilvE (MJA45_08170).
6. New starting compound: 2-Oxobutanoate => (S)-2-Aceto-2-hydroxybutanoate. Pyruvate + 2-Oxobutanoate <=> (S)-2-Aceto-2-hydroxybutanoate + CO2 (R08648, EC 2.2.1.6). Catalysed by acetolactate synthase I/II/III large subunit: MJA45_22165, ilvB; acetolactate synthase I/III small subunit: ilvN.
7. (S)-2-Aceto-2-hydroxybutanoate <=> (R)-3-Hydroxy-3-methyl-2-oxopentanoate (R05069, EC 1.1.1.86). Catalysed by ketol-acid reductoisomerase: ilvC.
8. (R)-3-Hydroxy-3-methyl-2-oxopentanoate => (R)-2,3-Dihydroxy-3-methylpentanoate. (R)-2,3-Dihydroxy-3-methylpentanoate + NADP+ <=> (R)-3-Hydroxy-3-methyl-2-oxopentanoate + NADPH + H+ (R05068, EC 1.1.1.86). Catalysed by ketol-acid reductoisomerase: ilvC.
9. (R)-2,3-Dihydroxy-3-methylpentanoate => (S)-3-Methyl-2-oxopentanoic acid. (R)-2,3-Dihydroxy-3-methylpentanoate <=> (S)-3-Methyl-2-oxopentanoic acid + H2O (R05070, EC 4.2.1.9). Catalysed by dihydroxy-acid dehydratase: ilvD.
10. (S)-3-Methyl-2-oxopentanoic acid <=> L-Isoleucine. L-Isoleucine + 2-Oxoglutarate <=> (S)-3-Methyl-2-oxopentanoic acid + L-Glutamate (R02199, EC 2.6.1.42). Catalysed by branched-chain amino acid aminotransferase: ilvE.

Reaction sequence 2 (genes listed for only part of it):
1. L-Aspartate => 4-Phospho-L-aspartate. ATP + L-Aspartate <=> ADP + 4-Phospho-L-aspartate (R00480, EC 2.7.2.4). Catalysed by aspartate kinase: dapG (MJA45_12445), MJA45_17440.
2. 4-Phospho-L-aspartate => L-Aspartate 4-semialdehyde. L-Aspartate 4-semialdehyde + Orthophosphate + NADP+ <=> 4-Phospho-L-aspartate + NADPH + H+ (R02291, EC 1.2.1.11). Catalysed by aspartate-semialdehyde dehydrogenase: MJA45_12440, asd (MJA45_24460).
3. L-Aspartate 4-semialdehyde => (2S,4S)-4-Hydroxy-2,3,4,5-tetrahydrodipicolinate. L-Aspartate 4-semialdehyde + Pyruvate <=> (2S,4S)-4-Hydroxy-2,3,4,5-tetrahydrodipicolinate + H2O (R10147, EC 4.3.3.7). Catalysed by 4-hydroxy-tetrahydrodipicolinate synthase: MJA45_04700, MJA45_09645, dapA (MJA45_12450), MJA45_13430, dapA (MJA45_13505), MJA45_14855, dapA (MJA45_14900).
4. (2S,4S)-4-Hydroxy-2,3,4,5-tetrahydrodipicolinate => 2,3,4,5-Tetrahydrodipicolinate. 2,3,4,5-Tetrahydrodipicolinate + NAD+ + H2O <=> (2S,4S)-4-Hydroxy-2,3,4,5-tetrahydrodipicolinate + NADH + H+ (R04198, EC 1.17.1.8). Catalysed by 4-hydroxy-tetrahydrodipicolinate reductase: dapB (MJA45_16640). Alternatively: 2,3,4,5-Tetrahydrodipicolinate + NADP+ + H2O <=> (2S,4S)-4-Hydroxy-2,3,4,5-tetrahydrodipicolinate + NADPH + H+ (R04199, EC 1.17.1.8). Catalysed by 4-hydroxy-tetrahydrodipicolinate reductase: dapB.
5. 2,3,4,5-Tetrahydrodipicolinate => N-Acetyl-L-2-amino-6-oxopimelate. 2,3,4,5-Tetrahydrodipicolinate + Acetyl-CoA + H2O <=> N-Acetyl-L-2-amino-6-oxopimelate + CoA (R04364, EC 2.3.1.89). Catalysed by tetrahydrodipicolinate N-acetyltransferase: dapD (MJA45_11125).
6. N-Acetyl-L-2-amino-6-oxopimelate => N6-Acetyl-LL-2,6-diaminoheptanedioate. Reaction R04467. No gene is listed for this step.
7. N6-Acetyl-LL-2,6-diaminoheptanedioate => LL-2,6-Diaminoheptanedioate. N6-Acetyl-LL-2,6-diaminoheptanedioate + H2O <=> Acetate + LL-2,6-Diaminoheptanedioate (R02733, EC 3.5.1.47). Catalysed by N-acetyldiaminopimelate deacetylase: MJA45_11120.
8. LL-2,6-Diaminoheptanedioate <=> meso-2,6-Diaminoheptanedioate (R02735, EC 5.1.1.7). Catalysed by diaminopimelate epimerase: dapF (MJA45_11780).
9. meso-2,6-Diaminoheptanedioate => L-Lysine. meso-2,6-Diaminoheptanedioate <=> L-Lysine + CO2 (R00451, EC 4.1.1.20). Catalysed by diaminopimelate decarboxylase: lysA (MJA45_17080).

Reaction sequence 3 (genes listed for only part of it):
1. L-Aspartate => 4-Phospho-L-aspartate. Reaction R00480 (dapG, MJA45_17440), as in step 1 of reaction sequence 2.
2. 4-Phospho-L-aspartate => L-Aspartate 4-semialdehyde. Reaction R02291 (MJA45_12440, asd), as in step 2 of reaction sequence 2.
3. L-Aspartate 4-semialdehyde => L-Homoserine. L-Homoserine + NAD+ <=> L-Aspartate 4-semialdehyde + NADH + H+ (R01773, EC 1.1.1.3). Catalysed by homoserine dehydrogenase: MJA45_08150, MJA45_18460. Alternatively: L-Homoserine + NADP+ <=> L-Aspartate 4-semialdehyde + NADPH + H+ (R01775, EC 1.1.1.3). Catalysed by homoserine dehydrogenase: MJA45_08150, MJA45_18460.
4. L-Homoserine => O-Succinyl-L-homoserine. Succinyl-CoA + L-Homoserine <=> CoA + O-Succinyl-L-homoserine (R01777, EC 2.3.1.46). Catalysed by homoserine O-acetyltransferase/O-succinyltransferase: MJA45_04615; homoserine O-succinyltransferase/O-acetyltransferase: metA (MJA45_21645).
5. O-Succinyl-L-homoserine => L-Cystathionine. O-Succinyl-L-homoserine + L-Cysteine <=> L-Cystathionine + Succinate (R03260, EC 2.5.1.48). Catalysed by cystathionine gamma-synthase: MJA45_21640.
6. From the product of step 3: L-Homoserine => O-Phospho-L-homoserine. ATP + L-Homoserine <=> ADP + O-Phospho-L-homoserine (R01771, EC 2.7.1.39). Catalysed by homoserine kinase: thrB (MJA45_08160).
7. O-Phospho-L-homoserine => L-Cystathionine. Reaction R13363. No gene is listed for this step.
8. L-Cystathionine => L-Homocysteine. L-Cystathionine + H2O <=> L-Homocysteine + Ammonia + Pyruvate (R01286, EC 4.4.1.13). Catalysed by cysteine-S-conjugate beta-lyase: MJA45_21635; cysteine-S-conjugate beta-lyase: MJA45_23115.
9. L-Homocysteine => L-Methionine. 5-Methyltetrahydrofolate + L-Homocysteine <=> Tetrahydrofolate + L-Methionine (R00946, EC 2.1.1.13). Catalysed by 5-methyltetrahydrofolate--homocysteine methyltransferase: metH (MJA45_16005); methionine synthase / methylenetetrahydrofolate reductase (NADH): MJA45_11785.

Reaction sequence 4:
1. Phosphoenolpyruvate + D-Erythrose 4-phosphate => 2-Dehydro-3-deoxy-D-arabino-heptonate 7-phosphate. Phosphoenolpyruvate + D-Erythrose 4-phosphate + H2O <=> 2-Dehydro-3-deoxy-D-arabino-heptonate 7-phosphate + Orthophosphate (R01826, EC 2.5.1.54). Catalysed by 3-deoxy-7-phosphoheptulonate synthase: aroF (MJA45_21555).
2. 2-Dehydro-3-deoxy-D-arabino-heptonate 7-phosphate => 3-Dehydroquinate. 2-Dehydro-3-deoxy-D-arabino-heptonate 7-phosphate <=> 3-Dehydroquinate + Orthophosphate (R03083, EC 4.2.3.4). Catalysed by 3-dehydroquinate synthase: aroB (MJA45_16755).
3. 3-Dehydroquinate => 3-Dehydroshikimate. 3-Dehydroquinate <=> 3-Dehydroshikimate + H2O (R03084, EC 4.2.1.10). Catalysed by 3-dehydroquinate dehydratase II: aroQ (MJA45_17455).
4. 3-Dehydroshikimate => Shikimate. Shikimate + NADP+ <=> 3-Dehydroshikimate + NADPH + H+ (R02413, EC 1.1.1.25). Catalysed by shikimate dehydrogenase: MJA45_10420.
5. Shikimate => Shikimate 3-phosphate. ATP + Shikimate <=> ADP + Shikimate 3-phosphate (R02412, EC 2.7.1.71). Catalysed by shikimate kinase: MJA45_11560.
6. Shikimate 3-phosphate => 5-O-(1-Carboxyvinyl)-3-phosphoshikimate. Phosphoenolpyruvate + Shikimate 3-phosphate <=> Orthophosphate + 5-O-(1-Carboxyvinyl)-3-phosphoshikimate (R03460, EC 2.5.1.19). Catalysed by 3-phosphoshikimate 1-carboxyvinyltransferase: aroA (MJA45_11570).
7. 5-O-(1-Carboxyvinyl)-3-phosphoshikimate => Chorismate. 5-O-(1-Carboxyvinyl)-3-phosphoshikimate <=> Chorismate + Orthophosphate (R01714, EC 4.2.3.5). Catalysed by chorismate synthase: aroC (MJA45_16760), aroC (MJA45_24290).

Reaction sequence 5:
1. Glycerone phosphate <=> D-Glyceraldehyde 3-phosphate. D-Glyceraldehyde 3-phosphate <=> Glycerone phosphate (R01015, EC 5.3.1.1). Catalysed by triosephosphate isomerase (TIM): tpiA (MJA45_25900).
2. D-Glyceraldehyde 3-phosphate <=> 3-Phospho-D-glyceroyl phosphate. D-Glyceraldehyde 3-phosphate + Orthophosphate + NAD+ <=> 3-Phospho-D-glyceroyl phosphate + NADH + H+ (R01061, EC 1.2.1.12, 1.2.1.59). Catalysed by glyceraldehyde 3-phosphate dehydrogenase (phosphorylating): gap (MJA45_25910); glyceraldehyde-3-phosphate dehydrogenase (NAD(P)+) (phosphorylating): gap (MJA45_13700). Alternatively: D-Glyceraldehyde 3-phosphate + Orthophosphate + NADP+ <=> 3-Phospho-D-glyceroyl phosphate + NADPH + H+ (R01063, EC 1.2.1.59). Catalysed by glyceraldehyde-3-phosphate dehydrogenase (NAD(P)+) (phosphorylating): gap.
3. 3-Phospho-D-glyceroyl phosphate <=> 3-Phospho-D-glycerate. ATP + 3-Phospho-D-glycerate <=> ADP + 3-Phospho-D-glyceroyl phosphate (R01512, EC 2.7.2.3). Catalysed by phosphoglycerate kinase: MJA45_25905.
4. 3-Phospho-D-glycerate <=> 2-Phospho-D-glycerate. 2-Phospho-D-glycerate <=> 3-Phospho-D-glycerate (R01518, EC 5.4.2.11, 5.4.2.12). Catalysed by 2,3-bisphosphoglycerate-dependent phosphoglycerate mutase: MJA45_02545, MJA45_02665, MJA45_20015; 2,3-bisphosphoglycerate-independent phosphoglycerate mutase: gpmI (MJA45_25895); 2,3-bisphosphoglycerate-dependent phosphoglycerate mutase: MJA45_05365, MJA45_14250, MJA45_24685.
5. 2-Phospho-D-glycerate <=> Phosphoenolpyruvate. 2-Phospho-D-glycerate <=> Phosphoenolpyruvate + H2O (R00658, EC 4.2.1.11). Catalysed by enolase 1/2/3: eno (MJA45_25890).
6. Phosphoenolpyruvate => Pyruvate. ATP + Pyruvate <=> ADP + Phosphoenolpyruvate (R00200, EC 2.7.1.40). Catalysed by pyruvate kinase: pyk (MJA45_20290).

Reaction sequence 6:
1. L-Glutamate => N-Acetyl-L-glutamate. Acetyl-CoA + L-Glutamate <=> CoA + N-Acetyl-L-glutamate (R00259, EC 2.3.1.1). Catalysed by amino-acid N-acetyltransferase: MJA45_10555; glutamate N-acetyltransferase / amino-acid N-acetyltransferase: argJ (MJA45_00605).
2. N-Acetyl-L-glutamate => N-Acetyl-L-glutamate 5-phosphate. ATP + N-Acetyl-L-glutamate <=> ADP + N-Acetyl-L-glutamate 5-phosphate (R02649, EC 2.7.2.8). Catalysed by acetylglutamate kinase: argB (MJA45_00610).
3. N-Acetyl-L-glutamate 5-phosphate => N-Acetyl-L-glutamate 5-semialdehyde. N-Acetyl-L-glutamate 5-semialdehyde + Orthophosphate + NADP+ <=> N-Acetyl-L-glutamate 5-phosphate + NADPH + H+ (R03443, EC 1.2.1.38). Catalysed by N-acetyl-gamma-glutamyl-phosphate reductase: argC (MJA45_00600).
4. N-Acetyl-L-glutamate 5-semialdehyde => N-Acetylornithine. N-Acetylornithine + 2-Oxoglutarate <=> N-Acetyl-L-glutamate 5-semialdehyde + L-Glutamate (R02283, EC 2.6.1.11). Catalysed by acetylornithine/N-succinyldiaminopimelate aminotransferase: MJA45_00615.
5. N-Acetylornithine => L-Ornithine. N-Acetylornithine + H2O <=> Acetate + L-Ornithine (R00669, EC 3.5.1.16). Catalysed by acetylornithine deacetylase: MJA45_04720. Alternatively: N-Acetylornithine + L-Glutamate <=> L-Ornithine + N-Acetyl-L-glutamate (R02282, EC 2.3.1.35). Catalysed by glutamate N-acetyltransferase / amino-acid N-acetyltransferase: argJ.

Reaction sequence 7:
1. D-Fructose 6-phosphate + D-Glyceraldehyde 3-phosphate <=> D-Erythrose 4-phosphate + D-Xylulose 5-phosphate (R01067, EC 2.2.1.1). Catalysed by transketolase: MJA45_08980, MJA45_08985, tkt (MJA45_09470), tkt (MJA45_22610).
2. D-Erythrose 4-phosphate + D-Fructose 6-phosphate <=> Sedoheptulose 7-phosphate + D-Glyceraldehyde 3-phosphate. Sedoheptulose 7-phosphate + D-Glyceraldehyde 3-phosphate <=> D-Erythrose 4-phosphate + D-Fructose 6-phosphate (R08575, EC 2.2.1.2). Catalysed by transaldolase: fsa (MJA45_09475), fsa (MJA45_19230).
3. Sedoheptulose 7-phosphate + D-Glyceraldehyde 3-phosphate <=> D-Ribose 5-phosphate + D-Xylulose 5-phosphate (R01641, EC 2.2.1.1). Catalysed by transketolase: MJA45_08980, MJA45_08985, tkt.
4. D-Xylulose 5-phosphate <=> D-Ribulose 5-phosphate. D-Ribulose 5-phosphate <=> D-Xylulose 5-phosphate (R01529, EC 5.1.3.1). Catalysed by ribulose-phosphate 3-epimerase: rpe (MJA45_11855).
5. D-Ribulose 5-phosphate <=> D-Ribose 5-phosphate. D-Ribose 5-phosphate <=> D-Ribulose 5-phosphate (R01056, EC 5.3.1.6). Catalysed by ribose 5-phosphate isomerase A: rpiA (MJA45_01825); ribose 5-phosphate isomerase B: rpiB (MJA45_00225).

Reaction sequence 8:
1. D-Ribulose 5-phosphate + Formaldehyde <=> D-arabino-Hex-3-ulose 6-phosphate (R05338, EC 4.1.2.43). Catalysed by 3-hexulose-6-phosphate synthase: hxlA (MJA45_27935).
2. D-arabino-Hex-3-ulose 6-phosphate <=> D-Fructose 6-phosphate (R05339, EC 5.3.1.27). Catalysed by 6-phospho-3-hexuloisomerase: hxlB (MJA45_27930).
3. D-Fructose 6-phosphate <=> D-Fructose 1,6-bisphosphate. ATP + D-Fructose 6-phosphate <=> ADP + D-Fructose 1,6-bisphosphate (R00756, EC 2.7.1.11). Catalysed by 6-phosphofructokinase 1: pfkA (MJA45_19300).
4. D-Fructose 1,6-bisphosphate <=> D-Glyceraldehyde 3-phosphate. D-Fructose 1,6-bisphosphate <=> Glycerone phosphate + D-Glyceraldehyde 3-phosphate (R01068, EC 4.1.2.13). Catalysed by fructose-bisphosphate aldolase, class II: MJA45_15755, fba (MJA45_22230), fba (MJA45_26175).

Reaction sequence 9:
1. 3-Phospho-D-glycerate <=> 3-Phosphonooxypyruvate. 3-Phospho-D-glycerate + NAD+ <=> 3-Phosphonooxypyruvate + NADH + H+ (R01513, EC 1.1.1.95). Catalysed by D-3-phosphoglycerate dehydrogenase / 2-oxoglutarate reductase: serA (MJA45_16975).
2. 3-Phosphonooxypyruvate <=> O-Phospho-L-serine. O-Phospho-L-serine + 2-Oxoglutarate <=> 3-Phosphonooxypyruvate + L-Glutamate (R04173, EC 2.6.1.52). Catalysed by phosphoserine aminotransferase: serC (MJA45_21540).
3. O-Phospho-L-serine => L-Serine. O-Phospho-L-serine + H2O <=> L-Serine + Orthophosphate (R00582, EC 3.1.3.3). Catalysed by phosphoserine phosphatase: MJA45_16015.

Reaction sequence 10:
1. Oxaloacetate + Acetyl-CoA => Citrate. Citrate + CoA <=> Acetyl-CoA + H2O + Oxaloacetate (R00351, EC 2.3.3.5). Catalysed by 2-methylcitrate synthase: citZ (MJA45_20245).
2. Citrate => Isocitrate. Citrate <=> cis-Aconitate + H2O (R01325, EC 4.2.1.3). Catalysed by aconitate hydratase A / 2-methylisocitrate dehydratase: acnA (MJA45_03380). Then: Isocitrate <=> cis-Aconitate + H2O (R01900, EC 4.2.1.3). Catalysed by aconitate hydratase A / 2-methylisocitrate dehydratase: acnA. Alternatively: Citrate <=> Isocitrate (R01324, EC 4.2.1.3). Catalysed by aconitate hydratase A / 2-methylisocitrate dehydratase: acnA.
3. Isocitrate => 2-Oxoglutarate. Isocitrate + NADP+ <=> Oxalosuccinate + NADPH + H+ (R01899, EC 1.1.1.42). Catalysed by isocitrate dehydrogenase: icd (MJA45_20240). Then: Oxalosuccinate <=> 2-Oxoglutarate + CO2 (R00268, EC 1.1.1.42). Catalysed by isocitrate dehydrogenase: icd. Alternatively: Isocitrate + NADP+ <=> 2-Oxoglutarate + CO2 + NADPH + H+ (R00267, EC 1.1.1.42). Catalysed by isocitrate dehydrogenase: icd.

Reaction sequence 11:
1. L-Glutamate => L-Glutamyl 5-phosphate. ATP + L-Glutamate <=> ADP + L-Glutamyl 5-phosphate (R00239, EC 2.7.2.11). Catalysed by glutamate 5-kinase: proB (MJA45_16510).
2. L-Glutamyl 5-phosphate => L-Glutamate 5-semialdehyde. L-Glutamate 5-semialdehyde + Orthophosphate + NADP+ <=> L-Glutamyl 5-phosphate + NADPH + H+ (R03313, EC 1.2.1.41). Catalysed by glutamate-5-semialdehyde dehydrogenase: MJA45_16515.
3. L-Glutamate 5-semialdehyde => (S)-1-Pyrroline-5-carboxylate. L-Glutamate 5-semialdehyde <=> (S)-1-Pyrroline-5-carboxylate + H2O (R03314). Non-enzymatic.
4. (S)-1-Pyrroline-5-carboxylate => L-Proline. L-Proline + NADP+ <=> (S)-1-Pyrroline-5-carboxylate + NADPH + H+ (R01251, EC 1.5.1.2). Catalysed by pyrroline-5-carboxylate reductase: proC (MJA45_16520).

Reaction sequence 12:
1. Carbamoyl phosphate + L-Ornithine => L-Citrulline. Carbamoyl phosphate + L-Ornithine <=> Orthophosphate + L-Citrulline (R01398, EC 2.1.3.3). Catalysed by ornithine carbamoyltransferase: argF (MJA45_00620).
2. L-Citrulline + L-Aspartate => N-(L-Arginino)succinate. ATP + L-Citrulline + L-Aspartate <=> AMP + Diphosphate + N-(L-Arginino)succinate (R01954, EC 6.3.4.5). Catalysed by argininosuccinate synthase: MJA45_00625.
3. N-(L-Arginino)succinate => L-Arginine + Fumarate. N-(L-Arginino)succinate <=> Fumarate + L-Arginine (R01086, EC 4.3.2.1). Catalysed by argininosuccinate lyase: argH (MJA45_00630).

Reaction sequence 13:
1. L-Serine => O-Acetyl-L-serine. L-Serine + Acetyl-CoA <=> O-Acetyl-L-serine + CoA (R00586, EC 2.3.1.30). Catalysed by serine O-acetyltransferase: epsC (MJA45_01220).
2. O-Acetyl-L-serine + Hydrogen sulfide => L-Cysteine. O-Acetyl-L-serine + Hydrogen sulfide <=> L-Cysteine + Acetate (R00897, EC 2.5.1.47). Catalysed by cysteine synthase: cysK (MJA45_01075), cysK (MJA45_19640), cysK (MJA45_21845).

Reaction sequence 14 (genes listed for only part of it):
1. L-Aspartate => 4-Phospho-L-aspartate. Reaction R00480 (dapG, MJA45_17440), as in step 1 of reaction sequence 2.
2. 4-Phospho-L-aspartate => L-Aspartate 4-semialdehyde. Reaction R02291 (MJA45_12440, asd), as in step 2 of reaction sequence 2.
3. L-Aspartate 4-semialdehyde => (2S,4S)-4-Hydroxy-2,3,4,5-tetrahydrodipicolinate. Reaction R10147 (MJA45_04700, MJA45_09645, dapA, MJA45_13430, MJA45_14855), as in step 3 of reaction sequence 2.
4. (2S,4S)-4-Hydroxy-2,3,4,5-tetrahydrodipicolinate => 2,3,4,5-Tetrahydrodipicolinate. Reaction R04198 (dapB), as in step 4 of reaction sequence 2. Alternatively: Reaction R04199 (dapB), as in step 4 of reaction sequence 2.
5. 2,3,4,5-Tetrahydrodipicolinate => N-Succinyl-2-L-amino-6-oxoheptanedioate. Reaction R04365. No gene is listed for this step.
6. N-Succinyl-2-L-amino-6-oxoheptanedioate => N-Succinyl-LL-2,6-diaminoheptanedioate. N-Succinyl-LL-2,6-diaminoheptanedioate + 2-Oxoglutarate <=> N-Succinyl-2-L-amino-6-oxoheptanedioate + L-Glutamate (R04475, EC 2.6.1.17). Catalysed by acetylornithine/N-succinyldiaminopimelate aminotransferase: MJA45_00615.
7. N-Succinyl-LL-2,6-diaminoheptanedioate => LL-2,6-Diaminoheptanedioate. N-Succinyl-LL-2,6-diaminoheptanedioate + H2O <=> Succinate + LL-2,6-Diaminoheptanedioate (R02734, EC 3.5.1.18). Catalysed by succinyl-diaminopimelate desuccinylase: MJA45_13040, pepV (MJA45_13140).
8. LL-2,6-Diaminoheptanedioate => meso-2,6-Diaminoheptanedioate. Reaction R02735 (dapF), as in step 8 of reaction sequence 2.
9. meso-2,6-Diaminoheptanedioate => L-Lysine. Reaction R00451 (lysA), as in step 9 of reaction sequence 2.

Reaction sequence 15:
1. Chorismate => Anthranilate. Chorismate + Ammonia <=> Anthranilate + Pyruvate + H2O (R00985, EC 4.1.3.27). Catalysed by anthranilate synthase component I: trpE (MJA45_16745). Alternatively: Chorismate + L-Glutamine <=> Anthranilate + Pyruvate + L-Glutamate (R00986, EC 4.1.3.27). Catalysed by anthranilate synthase component I: trpE.
2. Anthranilate => N-(5-Phospho-D-ribosyl)anthranilate. N-(5-Phospho-D-ribosyl)anthranilate + Diphosphate <=> Anthranilate + 5-Phospho-alpha-D-ribose 1-diphosphate (R01073, EC 2.4.2.18). Catalysed by anthranilate phosphoribosyltransferase: MJA45_07150, trpD (MJA45_16740).
3. N-(5-Phospho-D-ribosyl)anthranilate <=> 1-(2-Carboxyphenylamino)-1-deoxy-D-ribulose 5-phosphate (R03509, EC 5.3.1.24). Catalysed by phosphoribosylanthranilate isomerase: MJA45_16730.
4. 1-(2-Carboxyphenylamino)-1-deoxy-D-ribulose 5-phosphate => Indoleglycerol phosphate. 1-(2-Carboxyphenylamino)-1-deoxy-D-ribulose 5-phosphate <=> Indoleglycerol phosphate + CO2 + H2O (R03508, EC 4.1.1.48). Catalysed by indole-3-glycerol phosphate synthase: trpC (MJA45_16735).
5. Indoleglycerol phosphate => L-Tryptophan. L-Serine + Indoleglycerol phosphate <=> L-Tryptophan + D-Glyceraldehyde 3-phosphate + H2O (R02722, EC 4.2.1.20). Catalysed by tryptophan synthase alpha chain: trpA (MJA45_16720); tryptophan synthase beta chain: trpB (MJA45_16725).

Reaction sequence 16 (genes listed for only part of it):
1. 5-Phospho-alpha-D-ribose 1-diphosphate => 1-(5-Phospho-D-ribosyl)-ATP. 1-(5-Phospho-D-ribosyl)-ATP + Diphosphate <=> ATP + 5-Phospho-alpha-D-ribose 1-diphosphate (R01071, EC 2.4.2.17). Catalysed by ATP phosphoribosyltransferase: hisG (MJA45_26010); ATP phosphoribosyltransferase regulatory subunit: MJA45_26015.
2. 1-(5-Phospho-D-ribosyl)-ATP => Phosphoribosyl-AMP. Reaction R04035. No gene is listed for this step.
3. Phosphoribosyl-AMP => 5-(5-Phospho-D-ribosylaminoformimino)-1-(5-phosphoribosyl)-imidazole-4-carboxamide. Reaction R04037. No gene is listed for this step.
4. 5-(5-Phospho-D-ribosylaminoformimino)-1-(5-phosphoribosyl)-imidazole-4-carboxamide <=> N-(5'-Phospho-D-1'-ribulosylformimino)-5-amino-1-(5''-phospho-D-ribosyl)-4-imidazolecarboxamide (R04640, EC 5.3.1.16). Catalysed by phosphoribosylformimino-5-aminoimidazole carboxamide ribotide isomerase: hisA (MJA45_12775).
5. N-(5'-Phospho-D-1'-ribulosylformimino)-5-amino-1-(5''-phospho-D-ribosyl)-4-imidazolecarboxamide => D-erythro-1-(Imidazol-4-yl)glycerol 3-phosphate. N-(5'-Phospho-D-1'-ribulosylformimino)-5-amino-1-(5''-phospho-D-ribosyl)-4-imidazolecarboxamide + L-Glutamine <=> D-erythro-1-(Imidazol-4-yl)glycerol 3-phosphate + 1-(5'-Phosphoribosyl)-5-amino-4-imidazolecarboxamide + L-Glutamate (R04558, EC 4.3.2.10). Catalysed by imidazole glycerol-phosphate synthase subunit HisF: hisF (MJA45_25990); imidazole glycerol-phosphate synthase subunit HisH: hisH (MJA45_25995).
6. D-erythro-1-(Imidazol-4-yl)glycerol 3-phosphate => 3-(Imidazol-4-yl)-2-oxopropyl phosphate. D-erythro-1-(Imidazol-4-yl)glycerol 3-phosphate <=> 3-(Imidazol-4-yl)-2-oxopropyl phosphate + H2O (R03457, EC 4.2.1.19). Catalysed by imidazoleglycerol-phosphate dehydratase: hisB (MJA45_26000).
7. 3-(Imidazol-4-yl)-2-oxopropyl phosphate => L-Histidinol phosphate. L-Histidinol phosphate + 2-Oxoglutarate <=> 3-(Imidazol-4-yl)-2-oxopropyl phosphate + L-Glutamate (R03243, EC 2.6.1.9). Catalysed by histidinol-phosphate aminotransferase: hisC (MJA45_16715), hisC (MJA45_17120).
8. L-Histidinol phosphate => L-Histidinol. L-Histidinol phosphate + H2O <=> L-Histidinol + Orthophosphate (R03013, EC 3.1.3.15). Catalysed by histidinol-phosphatase (PHP family): MJA45_06695, hisJ (MJA45_15790).
9. L-Histidinol => L-Histidinal. L-Histidinol + NAD+ <=> L-Histidinal + NADH + H+ (R03012, EC 1.1.1.23). Catalysed by histidinol dehydrogenase: MJA45_10220, hisD (MJA45_26005).
10. L-Histidinal => L-Histidine. L-Histidinal + H2O + NAD+ <=> L-Histidine + NADH + H+ (R01163, EC 1.1.1.23). Catalysed by histidinol dehydrogenase: MJA45_10220, hisD.

Reaction sequence 17:
1. Chorismate <=> Prephenate (R01715, EC 5.4.99.5). Catalysed by chorismate mutase: aroH (MJA45_16750); chorismate mutase: MJA45_08145.
2. Prephenate => Phenylpyruvate. Prephenate <=> Phenylpyruvate + H2O + CO2 (R01373, EC 4.2.1.51). Catalysed by prephenate dehydratase: pheA (MJA45_08165).
3. Phenylpyruvate => L-Phenylalanine. L-Phenylalanine + 2-Oxoglutarate <=> Phenylpyruvate + L-Glutamate (R00694, EC 2.6.1.9). Catalysed by histidinol-phosphate aminotransferase: hisC.

Reaction sequence 18:
1. Chorismate => Prephenate. Reaction R01715 (aroH, MJA45_08145), as in step 1 of reaction sequence 17.
2. Prephenate => 3-(4-Hydroxyphenyl)pyruvate. Prephenate + NAD+ <=> 3-(4-Hydroxyphenyl)pyruvate + CO2 + NADH + H+ (R01728, EC 1.3.1.12). Catalysed by prephenate dehydrogenase: MJA45_16710.
3. 3-(4-Hydroxyphenyl)pyruvate => L-Tyrosine. L-Tyrosine + 2-Oxoglutarate <=> 3-(4-Hydroxyphenyl)pyruvate + L-Glutamate (R00734, EC 2.6.1.9). Catalysed by histidinol-phosphate aminotransferase: hisC.

Reaction sequence 19 (genes listed for only part of it):
1. Pyruvate => (R)-2-Methylmalate. Reaction R07399. No gene is listed for this step.
2. (R)-2-Methylmalate => 2-Methylmaleate. (R)-2-Methylmalate <=> 2-Methylmaleate + H2O (R03896, EC 4.2.1.35). Catalysed by 3-isopropylmalate/(R)-2-methylmalate dehydratase large subunit: leuC (MJA45_16425); 3-isopropylmalate/(R)-2-methylmalate dehydratase small subunit: leuD (MJA45_16420).
3. 2-Methylmaleate => D-erythro-3-Methylmalate. 2-Methylmaleate + H2O <=> D-erythro-3-Methylmalate (R03898, EC 4.2.1.35). Catalysed by 3-isopropylmalate/(R)-2-methylmalate dehydratase large subunit: leuC; 3-isopropylmalate/(R)-2-methylmalate dehydratase small subunit: leuD.
4. D-erythro-3-Methylmalate => 2-Oxobutanoate. 2-Oxobutanoate + CO2 + NADH + H+ <=> D-erythro-3-Methylmalate + NAD+ (R00994, EC 1.1.1.85). Catalysed by 3-isopropylmalate dehydrogenase: leuB (MJA45_22120).

Further reactions:
- N-Acetyl-L-citrulline => L-Citrulline. N-Acetyl-L-citrulline + H2O <=> Acetate + L-Citrulline (R09107, EC 3.5.1.16). Catalysed by acetylornithine deacetylase: MJA45_04720.
- 2,3,4,5-Tetrahydrodipicolinate => LL-2,6-Diaminoheptanedioate. LL-2,6-Diaminoheptanedioate + 2-Oxoglutarate <=> 2,3,4,5-Tetrahydrodipicolinate + L-Glutamate + H2O (R07613, EC 2.6.1.83). Catalysed by LL-diaminopimelate aminotransferase: MJA45_21750.
- L-Threonine => 2-Oxobutanoate. L-Threonine <=> 2-Oxobutanoate + Ammonia (R00996, EC 4.3.1.19). Catalysed by threonine dehydratase: ilvA (MJA45_15945).
- L-Methionine => S-Adenosyl-L-methionine. Orthophosphate + Diphosphate + S-Adenosyl-L-methionine <=> ATP + L-Methionine + H2O (R00177, EC 2.5.1.6). Catalysed by S-adenosylmethionine synthetase: metK (MJA45_00475).
- S-Adenosyl-L-homocysteine => S-Ribosyl-L-homocysteine. S-Adenosyl-L-homocysteine + H2O <=> S-Ribosyl-L-homocysteine + Adenine (R00194, EC 3.2.2.9). Catalysed by adenosylhomocysteine nucleosidase: MJA45_11625, MJA45_20440.
- L-Arginine => L-Ornithine + Urea. L-Arginine + H2O <=> L-Ornithine + Urea (R00551, EC 3.5.3.1). Catalysed by arginase: rocF (MJA45_03525).
- O-Phospho-L-homoserine => L-Threonine. O-Phospho-L-homoserine + H2O <=> L-Threonine + Orthophosphate (R01466, EC 4.2.3.1). Catalysed by threonine synthase: thrC (MJA45_08155), MJA45_09625, thrC (MJA45_26235).
- L-Arogenate => L-Phenylalanine. L-Arogenate <=> L-Phenylalanine + H2O + CO2 (R00691, EC 4.2.1.51). Catalysed by prephenate dehydratase: pheA.
- D-Ribose 5-phosphate => 5-Phospho-alpha-D-ribose 1-diphosphate. ATP + D-Ribose 5-phosphate <=> AMP + 5-Phospho-alpha-D-ribose 1-diphosphate (R01049, EC 2.7.6.1). Catalysed by ribose-phosphate pyrophosphokinase: MJA45_25140, MJA45_25980.
- L-Aspartate 4-semialdehyde => L-2,4-Diaminobutanoate. L-Glutamate + L-Aspartate 4-semialdehyde <=> 2-Oxoglutarate + L-2,4-Diaminobutanoate (R06977, EC 2.6.1.76). Catalysed by diaminobutyrate-2-oxoglutarate transaminase: ectB (MJA45_02120).
- 3-Methyl-2-oxobutanoic acid => alpha-Isopropylmalate. alpha-Isopropylmalate + CoA <=> Acetyl-CoA + 3-Methyl-2-oxobutanoic acid + H2O (R01213, EC 2.3.3.13). Catalysed by 2-isopropylmalate synthase: cimA (MJA45_19130), MJA45_22375, MJA45_22935.
- alpha-Isopropylmalate => (2R,3S)-3-Isopropylmalate. (2R,3S)-3-Isopropylmalate <=> alpha-Isopropylmalate (R10170, EC 4.2.1.33). Catalysed by 3-isopropylmalate/(R)-2-methylmalate dehydratase large subunit: leuC; 3-isopropylmalate/(R)-2-methylmalate dehydratase small subunit: leuD.
- (2R,3S)-3-Isopropylmalate => 4-Methyl-2-oxopentanoate. (2R,3S)-3-Isopropylmalate + NAD+ <=> 4-Methyl-2-oxopentanoate + CO2 + NADH + H+ (R10052, EC 1.1.1.85). Catalysed by 3-isopropylmalate dehydrogenase: leuB.
- L-Aspartate => L-Asparagine. ATP + L-Aspartate + L-Glutamine + H2O <=> AMP + Diphosphate + L-Asparagine + L-Glutamate (R00578, EC 6.3.5.4). Catalysed by asparagine synthase (glutamine-hydrolysing): asnB (MJA45_06195), MJA45_06505, asnB (MJA45_07810).
- L-Glutamate => L-Glutamine. ATP + L-Glutamate + Ammonia <=> ADP + Orthophosphate + L-Glutamine (R00253, EC 6.3.1.2). Catalysed by glutamine synthetase: glnA (MJA45_16040), glnA (MJA45_21550).
- L-Glutamine => L-Glutamate. 2 L-Glutamate + NADP+ <=> L-Glutamine + 2-Oxoglutarate + NADPH + H+ (R00114, EC 1.4.1.13). Catalysed by glutamate synthase (NADPH) large chain: MJA45_03540, gltB (MJA45_23160); glutamate synthase (NADPH) small chain: MJA45_23155.
- Glycine <=> L-Serine. 5,10-Methylenetetrahydrofolate + Glycine + H2O <=> Tetrahydrofolate + L-Serine (R00945, EC 2.1.2.1). Catalysed by glycine hydroxymethyltransferase: glyA (MJA45_00235).
- L-Serine => Pyruvate. L-Serine <=> Pyruvate + Ammonia (R00220, EC 4.3.1.17, 4.3.1.19). Catalysed by L-serine dehydratase: sdaAA (MJA45_22515), sdaAB (MJA45_22520); threonine dehydratase: ilvA.
- (S)-1-Pyrroline-5-carboxylate => L-Proline. L-Proline + NAD+ <=> (S)-1-Pyrroline-5-carboxylate + NADH + H+ (R01248, EC 1.5.1.2). Catalysed by pyrroline-5-carboxylate reductase: proC.
- O-Phospho-L-serine => L-Cysteine. O-Phospho-L-serine + Hydrogen sulfide <=> L-Cysteine + Orthophosphate (R07274, EC 2.5.1.47). Catalysed by cysteine synthase: cysK.
- L-Histidinol => L-Histidine. L-Histidinol + 2 NAD+ + H2O <=> L-Histidine + 2 NADH + 2 H+ (R01158, EC 1.1.1.23). Catalysed by histidinol dehydrogenase: MJA45_10220, hisD.
- L-Leucine <=> 4-Methyl-2-oxopentanoate. L-Leucine + 2-Oxoglutarate <=> 4-Methyl-2-oxopentanoate + L-Glutamate (R01090, EC 2.6.1.42). Catalysed by branched-chain amino acid aminotransferase: ilvE.

This pathway is Biosynthesis of amino acids - Paenibacillus aurantius.
KEGG pathway paun01230
Class: Pathway map

Modules complete in this genome:
- Lysine biosynthesis, DAP aminotransferase pathway, aspartate => lysine (M00527)
- Valine/isoleucine biosynthesis, pyruvate => valine / 2-oxobutanoate => isoleucine (M00019)
- Serine biosynthesis, glycerate-3P => serine (M00020)
- Cysteine biosynthesis, serine => cysteine (M00021)
- Shikimate pathway, phosphoenolpyruvate + erythrose-4P => chorismate (M00022)
- Ornithine biosynthesis, glutamate => ornithine (M00028)
- Ectoine biosynthesis, aspartate => ectoine (M00033)
- Formaldehyde assimilation, ribulose monophosphate pathway (M00345)
- Citrate cycle, first carbon oxidation, oxaloacetate => 2-oxoglutarate (M00010)
- Glycolysis, core module involving three-carbon compounds (M00002)
- PRPP biosynthesis, ribose-5P => PRPP (M00005)
- Lysine biosynthesis, acetyl-DAP pathway, aspartate => lysine (M00525)
- Pentose phosphate pathway, non-oxidative phase, fructose-6P => ribose-5P (M00007)
- Proline biosynthesis, glutamate => proline (M00015)
- Methionine biosynthesis, aspartate => homoserine => methionine (M00017)
- Threonine biosynthesis, aspartate => homoserine => threonine (M00018)
- Isoleucine biosynthesis, threonine => 2-oxobutanoate => isoleucine (M00570)
- Pentose phosphate pathway, archaea, fructose-6P => ribose-5P (M00580)
- Leucine biosynthesis, 2-oxoisovalerate => 2-oxoisocaproate (M00432)
- Arginine biosynthesis, ornithine => arginine (M00844)
